KBase model GCF_000281175.1: Phenylalanine metabolism
Organism: Caldilinea aerophila DSM 14535 = NBRC 104270
5 reactions and 8 genes.
The model file names no subsystems; reactions are grouped by the subsystem or pathway that their identifiers have in BiGG, VMH, KEGG or MetaCyc, so a group may be only a fragment of its pathway.

1. 2-phenylacetamide amidohydrolase, EC 3.5.1.4
   H2O + H+ + 2-Phenylacetamide <-> NH3 + PACT  (cytosol)
   Genes: CLDAP_RS06630 and CLDAP_RS13310

2. L-phenylalanine carboxy-lyase (phenylethylamine-forming), EC 4.1.1.28, 4.1.1.53
   L-Phenylalanine + H+ -> CO2 + Phenethylamine  (cytosol)
   Genes: CLDAP_RS15500

3. (S)-3-hydroxyacyl-CoA:NAD+ oxidoreductase, EC 1.1.1.157, 1.1.1.35
   NAD + 4 H+ + (3S)-3-Hydroxyadipyl-CoA <-> NADH + 3-Oxoadipyl-CoA  (cytosol)
   Genes: CLDAP_RS00745 and CLDAP_RS05420

4. 4-hydroxy-2-oxopentanoate pyruvate-lyase (acetaldehyde-forming), EC 4.1.3.39
   Pyruvate + Acetaldehyde <-> 4-Hydroxy-2-oxovalerate  (cytosol)
   Genes: CLDAP_RS20415

5. L-Phenylalanine:2-oxoglutarate aminotransferase, EC 2.6.1.1, 2.6.1.5, 2.6.1.57
   2-Oxoglutarate + L-Phenylalanine <-> L-Glutamate + Phenylpyruvate  (cytosol)
   Genes: CLDAP_RS11155 and CLDAP_RS18295

Genes: CLDAP_RS06630, CLDAP_RS13310, CLDAP_RS15500, CLDAP_RS00745, CLDAP_RS05420, CLDAP_RS20415, CLDAP_RS11155, CLDAP_RS18295